seed:NAD and NADP cofactor biosynthesis global/Ribosylnicotinamide to NAD in Pseudomonas putida KT2440
Subsystem of Pseudomonas putida KT2440 (brsynth/rptools), a genome-scale metabolic model of Pseudomonas putida KT2440. It holds 6 reactions and 6 genes.

- H2O + ATP + deamido-NAD(+) + L-glutamine → H(+) + diphosphate + AMP + NAD(+) + L-glutamate in the cytoplasm. RB5F2606B (EC 6.3.5.1), encoded by NADE_PSEPK.
- ATP + NAD(+) → H(+) + NADP(+) + ADP in the cytoplasm. R3FB7A5C0 (EC 2.7.1.23), encoded by NADK_PSEPK.
- O2 + L-aspartate → H2O2 + iminosuccinate in the cytoplasm. RE5F51FCF (EC 1.4.3.16), encoded by Q88MZ2_PSEPK.
- iminosuccinate + dihydroxyacetone phosphate → H(+) + 2 H2O + quinolinate + phosphate in the cytoplasm. RB47E9088 (EC 2.5.1.72), encoded by Q88NH8_PSEPK.
- 2 H(+) + quinolinate + 5-phospho-alpha-D-ribose 1-diphosphate → diphosphate + CO2 + nicotinate beta-D-ribonucleotide in the cytoplasm. R5C5A25C0 (EC 2.4.2.19), encoded by Q88PR1_PSEPK.
- diphosphate + deamido-NAD(+) ⇌ H(+) + nicotinate beta-D-ribonucleotide + ATP in the cytoplasm. RF1991C64 (EC 2.7.7.1, 2.7.7.18), encoded by NADD_PSEPK.

Genes: NADK_PSEPK, Q88PR1_PSEPK, Q88NH8_PSEPK, NADE_PSEPK, Q88MZ2_PSEPK, NADD_PSEPK